# Nicotinate and nicotinamide metabolism - Listeria monocytogenes SLCC7179 (serotype 3a)
KEGG pathway lmos00760
Organism: Listeria monocytogenes SLCC7179 (serotype 3a) (Prokaryotes > Bacteria > Bacilli > Listeria)
Projected from a reference pathway through KEGG orthologs, so not all of it need apply to this organism.
Class: Metabolism > Metabolism of cofactors and vitamins

## NAD biosynthesis, aspartate => quinolinate => NAD (module M00115, complete in this genome)
1. L-Aspartate => Iminoaspartate. L-Aspartate + Oxygen <=> Iminoaspartate + Hydrogen peroxide (R00481, EC 1.4.3.16). Catalysed by L-aspartate oxidase: nadB (LMOSLCC7179_1995).
2. Iminoaspartate => Quinolinate. Quinolinate + 2 H2O + Orthophosphate <=> Iminoaspartate + Glycerone phosphate (R04292, EC 2.5.1.72). Catalysed by quinolinate synthase: nadA (LMOSLCC7179_1997).
3. Quinolinate => Nicotinate D-ribonucleotide. Nicotinate D-ribonucleotide + Diphosphate + CO2 <=> Quinolinate + 5-Phospho-alpha-D-ribose 1-diphosphate (R03348, EC 2.4.2.19). Catalysed by nicotinate-nucleotide pyrophosphorylase (carboxylating): nadC (LMOSLCC7179_1996).
4. Nicotinate D-ribonucleotide <=> Deamino-NAD+. ATP + Nicotinate D-ribonucleotide <=> Diphosphate + Deamino-NAD+ (R03005, EC 2.7.7.18). Catalysed by nicotinate-nucleotide adenylyltransferase: nadD (LMOSLCC7179_1461).
5. Deamino-NAD+ => NAD+. ATP + Deamino-NAD+ + Ammonia <=> AMP + Diphosphate + NAD+ (R00189, EC 6.3.1.5). Catalysed by NAD+ synthase: nadE (LMOSLCC7179_1074).

## Further reactions
Succinate semialdehyde => Succinate. Succinate semialdehyde + NAD+ + H2O <=> Succinate + NADH + H+ (R00713, EC 1.2.1.16). Catalysed by succinate-semialdehyde dehydrogenase / glutarate-semialdehyde dehydrogenase: gabD (LMOSLCC7179_0893).
Succinate semialdehyde => Succinate. Succinate semialdehyde + NADP+ + H2O <=> Succinate + NADPH + H+ (R00714, EC 1.2.1.16, 1.2.1.79). Catalysed by succinate-semialdehyde dehydrogenase / glutarate-semialdehyde dehydrogenase: gabD.
Nicotinate D-ribonucleotide <=> Nicotinate. Nicotinate D-ribonucleotide + Diphosphate + ADP + Orthophosphate <=> Nicotinate + 5-Phospho-alpha-D-ribose 1-diphosphate + ATP + H2O + H+ (R01724, EC 6.3.4.21). Catalysed by nicotinate phosphoribosyltransferase: pncB (LMOSLCC7179_1073).
Nicotinate D-ribonucleotide => Nicotinate D-ribonucleoside. Nicotinate D-ribonucleotide + H2O <=> Nicotinate D-ribonucleoside + Orthophosphate (R03346, EC 3.1.3.5). Catalysed by 5'-nucleotidase: LMOSLCC7179_0297.
Nicotinate D-ribonucleoside <=> Nicotinate. Nicotinate D-ribonucleoside + Orthophosphate <=> Nicotinate + alpha-D-Ribose 1-phosphate + H+ (R02295, EC 2.4.2.1). Catalysed by purine-nucleoside phosphorylase: punA (LMOSLCC7179_1925); purine-nucleoside phosphorylase: deoD (LMOSLCC7179_1829).
Nicotinamide => Nicotinate. Nicotinamide + H2O <=> Nicotinate + Ammonia (R01268, EC 3.5.1.19). Catalysed by nicotinamidase/pyrazinamidase: pncA (LMOSLCC7179_2483).
Nicotinamide D-ribonucleotide <=> NAD+. ATP + Nicotinamide D-ribonucleotide <=> Diphosphate + NAD+ (R00137, EC 2.7.7.18). Catalysed by nicotinate-nucleotide adenylyltransferase: nadD.
NAD+ => NADP+. ATP + NAD+ <=> ADP + NADP+ (R00104, EC 2.7.1.23). Catalysed by NAD+ kinase: ppnK (LMOSLCC7179_0948), LMOSLCC7179_1561.
NAD+ => Nicotinamide. NAD+ + Histone N6-acetyl-L-lysine + H2O <=> Nicotinamide + Histone-L-lysine + O-Acetyl-ADP-ribose + H+ (R10633, EC 2.3.1.286). Catalysed by NAD-dependent protein deacetylase/lipoamidase: LMOSLCC7179_2711.
NAD+ => Nicotinamide. NAD+ + Protein N6-acetyl-L-lysine + H2O <=> Nicotinamide + Protein lysine + O-Acetyl-ADP-ribose + H+ (R10634, EC 2.3.1.286). Catalysed by NAD-dependent protein deacetylase/lipoamidase: LMOSLCC7179_2711.
Nicotinamide D-ribonucleotide => Nicotinamide-beta-riboside. Nicotinamide D-ribonucleotide + H2O <=> Nicotinamide-beta-riboside + Orthophosphate (R02323, EC 3.1.3.5). Catalysed by 5'-nucleotidase: LMOSLCC7179_0297.
Nicotinamide-beta-riboside <=> Nicotinamide. Nicotinamide-beta-riboside + Orthophosphate <=> Nicotinamide + alpha-D-Ribose 1-phosphate (R02294, EC 2.4.2.1). Catalysed by purine-nucleoside phosphorylase: punA; purine-nucleoside phosphorylase: deoD.

## Modules complete in this genome
NAD biosynthesis, aspartate => quinolinate => NAD (M00115)
